Generated by homology with MetaCyc database (JunGeng/Microbiota-D3): superpathway of glyoxylate cycle and fatty acid degradation
Organism: Haemophilus parainfluenzae ATCC 33392
3 reactions and 3 genes.

1. fumarase;fumarate hydratase;fumarase C;fumarase A;fumarase B, EC 4.2.1.2
   (S)-malate <-> fumarate + H2O  (system)
   Genes: fumC
   Rhea 12463; KEGG R01082

2. malate dehydrogenase;malate dehydrogenase (NAD-linked);malate dehydrogenase (NAD), EC 1.1.1.37
   (S)-malate + NAD+ <-> NADH + oxaloacetate + H+  (system)
   Genes: mdh
   Rhea 21435; KEGG R00342

3. phosphoenolpyruvate carboxykinase (ATP), EC 4.1.1.49
   ATP + oxaloacetate -> ADP + CO2 + phosphoenolpyruvate  (system)
   Genes: pckA
   Rhea 18618; KEGG R00341

Genes: fumC, pckA, mdh